One subsystem of Soybean_GSMM (LucianaMartins26/DielModels), a genome-scale metabolic model of an organism or community that the file does not name: 4 reactions and 5 genes.
The model file names no subsystems; reactions are grouped by the subsystem or pathway that their identifiers have in BiGG, VMH, KEGG or MetaCyc, so a group may be only a fragment of its pathway.

1. RXN-6522
   2-oxoglutarate + gibberellin A15 (open lactone form) + oxygen → CO2 + gibberellin A37 + succinate  (cytosol)
   Genes: GN7V-65073

2. RXN-7590
   2-oxoglutarate + gibberellin A37 + oxygen → CO2 + gibberellin A36 + succinate + H2O  (cytosol)

3. RXN-6544
   2-oxoglutarate + gibberellin A12 + oxygen → CO2 + gibberellin A14 + succinate  (cytosol)
   Genes: GN7V-65073

4. RXN-7589
   2-oxoglutarate + gibberellin A14 + oxygen → CO2 + gibberellin A37 + succinate  (cytosol)
   Genes: GN7V-44078 or GN7V-49821 or GN7V-61705 or GN7V-48236

Genes: GN7V-65073, GN7V-44078, GN7V-49821, GN7V-61705, GN7V-48236

Subsystem: gibberellin biosynthesis II (early C-3 hydroxylation)